VALINE, LEUCINE, AND ISOLEUCINE METABOLISM in an organism or community that the file does not name
Subsystem of reduced_model_S20 (LewisLabUCSD/iCHO3K), a genome-scale metabolic model of an organism or community that the file does not name. It holds 28 reactions and 37 genes.

- 2-oxoglutarate + l-isoleucine <-> l-glutamate(1-) + (s)-3-methyl-2-oxopentanoate in the cytosol. isoleucine transaminase (EC 2.6.1.42), encoded by Bcat1.
- 2-oxoglutarate + l-leucine <-> l-glutamate(1-) + 4-methyl-2-oxopentanoate in the cytosol. leucine transaminase (EC 2.6.1.42, 2.6.1.6, 2.6.1.67), encoded by Bcat1.
- 2-oxoglutarate + l-valine <-> l-glutamate(1-) + 3-methyl-2-oxobutanoate in the cytosol. valine transaminase (EC 2.6.1.42, 2.6.1.6), encoded by Bcat1.
- succinyl-coa + acetoacetate <-> succinate + acetoacetyl-coa in the mitochondrion. 3-oxoacid CoA-transferase (EC 2.8.3.5), encoded by Oxct1 or LOC100771204 or LOC100772647 or LOC113833845.
- CoA + NAD+ + 4-methyl-2-oxopentanoate -> NADH + co2 + isovaleryl-coa in the mitochondrion. 2-oxoisovalerate dehydrogenase (acylating; 4-methyl-2-oxopentaoate), mitochondrial (EC 1.2.1, 1.2.1.25), encoded by (LOC100759869 and Bckdhb and Bckdha and Dld) or (Bckdha and Bckdhb and LOC100759869 and LOC100774281).
- FAD + isovaleryl-coa -> FADH2 + 3-methylbut-2-enoyl-coa in the mitochondrion. acyl-CoA dehydrogenase (isovaleryl-CoA), mitochondrial (EC 1.3.8.4, 1.3.8.7, 1.3.99.10), encoded by Ivd.
- atp c10h12n5o13p3 + bicarbonate + 3-methylbut-2-enoyl-coa -> H+ + adp c10h12n5o10p2 + phosphate + 3-methylglutaconyl-coa in the mitochondrion. methylcrotonoyl-CoA carboxylase, mitochondrial (EC 6.4.1.4), encoded by Mccc1 and Mccc2.
- h2o + 3-methylglutaconyl-coa <-> hydroxymethylglutaryl coa c27h39n7o20p3s in the mitochondrion. methylglutaconyl-CoA hydratase (reversible), mitochondrial (EC 4.2.1.18), encoded by Auh.
- ubiquinone-10 + isovaleryl-coa <-> ubiquinol-10 + 3-methylbut-2-enoyl-coa in the mitochondrion. 3-Methylbutanoyl Coenzyme A: (Acceptor) 2, 3-Oxidoreductase Valine, Leucine And Isoleucine Degradation, encoded by Acadm or Ivd.
- CoA + NAD+ + 3-methyl-2-oxobutanoate -> NADH + co2 + isobutyryl-coa in the mitochondrion. 2-oxoisovalerate dehydrogenase (acylating; 3-methyl-2-oxobutanoate), mitochondrial (EC 1.2.1.25), encoded by (LOC100759869 and Bckdhb and Bckdha and Dld) or (Bckdha and Bckdhb and LOC100759869 and LOC100774281).
- FAD + isobutyryl-coa -> FADH2 + 2-methylprop-2-enoyl-coa in the mitochondrion. acyl-CoA dehydrogenase (isobutyryl-CoA), mitochondrial (EC 1.3.8, 1.3.99.3), encoded by Acadsb.
- h2o + 2-methylprop-2-enoyl-coa <-> (s)-3-hydroxyisobutyryl-coa in the mitochondrion. 3-hydroxyacyl-CoA dehydratase (3-hydroxyisobutyryl-CoA) (mitochondria) (EC 4.2.1.17), encoded by Echs1 or (Hadha and Hadhb) or Ehhadh.
- h2o + (s)-3-hydroxyisobutyryl-coa -> CoA + H+ + 3-hydroxy-2-methylpropanoate in the mitochondrion. 3-hydroxyisobutyryl-CoA hydrolase, mitochondrial (EC 3.1.2.4), encoded by Hibch.
- NAD+ + 3-hydroxy-2-methylpropanoate <-> H+ + NADH + 2-methyl-3-oxopropanoate in the mitochondrion. 3-hydroxyisobutyrate dehydrogenase, mitochondrial (EC 1.1.1.31), encoded by Hibadh.
- CoA + NAD+ + 2-methyl-3-oxopropanoate -> H+ + NADH + (r)-methylmalonyl-coa(5-) in the mitochondrion. malonate-semialdehyde dehydrogenase (acetylating), mitochondrial (EC 1.2.1.18), encoded by Aldh6a1.
- (r)-methylmalonyl-coa(5-) <-> (s)-methylmalonyl-coa(5-) in the mitochondrion. methylmalonyl-CoA epimerase/racemase (EC 5.1.99.1), encoded by Mcee.
- H+ + (s)-methylmalonyl-coa(5-) -> co2 + propanoyl-coa in the mitochondrion. Methylmalonyl-CoA decarboxylase, mitochondrial (EC 4.1.1.41, 4.1.1.9), encoded by Mlycd.
- CoA + 2-methyl-3-acetoacetyl-coa <-> acetyl-coa + propanoyl-coa in the mitochondrion. acetyl-CoA C-acetyltransferase, mitochondrial (EC 2.3.1.16, 2.3.1.9), encoded by Acat1.
- atp c10h12n5o13p3 + bicarbonate + propanoyl-coa -> H+ + adp c10h12n5o10p2 + phosphate + (s)-methylmalonyl-coa(5-) in the mitochondrion. Propionyl-CoA carboxylase, mitochondrial (EC 6.4.1.3), encoded by Pccb and Pcca.
- h2o + (s)-methylmalonyl-coa(5-) -> CoA + H+ + methylmalonate in the mitochondrion. (S)-Methylmalonyl-CoA hydrolase (EC 3.1.2.17), encoded by Acsf3 or Acsf2.
- h2o + NAD+ + 2-methyl-3-oxopropanoate <-> 2 H+ + NADH + methylmalonate in the mitochondrion. (S)-Methylmalonate semialdehyde:NAD+ oxidoreductase, mitochondrial (EC 1.2.1.3), encoded by Aldh7a1 or Aldh2 or LOC100757658 or Aldh9a1 or Aldh1b1.
- h2o + 2-methylprop-2-enoyl-coa -> 3-hydroxyisobutyryl coenzyme a in the mitochondrion. (S)-3-Hydroxyisobutyryl Coenzyme A Hydro-Lyase Valine, Leucine And Isoleucine Degradation, encoded by Hadha and Ehhadh and Echs1.
- dihydrolipoamide c8h17nos2 + isobutyryl-coa <-> CoA + s-(2-methylpropanoyl)-dihydrolipoamide in the mitochondrion. RE3326, encoded by Bckdhb.
- CoA + s-(2-methylpropanoyl)-dihydrolipoamide -> dihydrolipoamide c8h17nos2 + isobutyryl-coa in the mitochondrion. Dihydrolipoyllysine-residue (2-methylpropanoyl)transferase, Isovaleryl-CoA forming (EC 2.3.1.168), encoded by LOC100759869.
- CoA + NAD+ + (s)-3-methyl-2-oxopentanoate -> NADH + co2 + 2-methylbutanoyl-coa in the mitochondrion. 2-oxoisovalerate dehydrogenase (acylating; 3-methyl-2-oxopentanoate), mitochondrial (EC 1.2.1, 1.2.1.25), encoded by (LOC100759869 and Bckdhb and Bckdha and Dld) or (Bckdha and Bckdhb and LOC100759869 and LOC100774281).
- FAD + 2-methylbutanoyl-coa -> FADH2 + trans-2-methylbut-2-enoyl-coa in the mitochondrion. acyl-CoA dehydrogenase (2-methylbutanoyl-CoA), mitochondrial (EC 1.3.99.3), encoded by Acadsb.
- h2o + trans-2-methylbut-2-enoyl-coa <-> (s)-3-hydroxy-2-methylbutyryl-coa in the mitochondrion. 2-Methylprop-2-enoyl-CoA (2-Methylbut-2-enoyl-CoA), mitochondrial (EC 4.2.1.17), encoded by Echs1 or (Hadha and Hadhb) or Ehhadh.
- NAD+ + (s)-3-hydroxy-2-methylbutyryl-coa <-> H+ + NADH + 2-methyl-3-acetoacetyl-coa in the mitochondrion. 3-hydroxyacyl-CoA dehydrogenase (2-Methylacetoacetyl-CoA), mitochondrial (EC 1.1.1.178, 1.1.1.35), encoded by Hsd17b10 or Ehhadh or Hadh.